Path2Models BMID000000140640: Glycerophospholipid metabolism
Organism: Isosphaera pallida (strain ATCC 43644 / DSM 9630 / IS1B)
12 reactions and 20 genes.
The model assigns no subsystems; reactions are grouped by the KEGG pathway of their KEGG reaction, so a group may be only a fragment of its pathway. Arrows are two-way because the pipeline did not curate directions.

1. CDP-diacylglycerol:choline O-phosphatidyltransferase, EC 2.7.8.24
   H(+) + a 1,2-diacyl-sn-glycero-3-phosphocholine + CMP ⇌ a CDP-diacylglycerol + choline  (intracellular)
   Genes: Isop_1798

2. CTP:phosphatidate cytidyltransferase, EC 2.7.7.41
   H(+) + diphosphate(3-) + a CDP-diacylglycerol ⇌ H(+) + a 1,2-diacylglycerol-3-phosphate + CTP(3-)  (intracellular)
   Genes: Isop_0968 or MetaCyc_GI5T_978_MONOMER

3. acyl-CoA:1-acyl-sn-glycerol-3-phosphate 2-O-acyltransferase, EC 2.3.1.51
   a 1,2-diacylglycerol-3-phosphate + CoA ⇌ 1-acyl-sn-glycerol 3-phosphate + acyl-CoA  (intracellular)
   Genes: Isop_0479 or Isop_0629 or MetaCyc_GI5T_637_MONOMER

4. acyl-CoA:sn-glycerol-3-phosphate 1-O-acyltransferase, EC 2.3.1.15
   CoA + 1-acyl-sn-glycerol 3-phosphate ⇌ acyl-CoA + sn-glycerol 3-phosphate(2-)  (intracellular)
   Genes: Isop_0449 or Isop_0823 or MetaCyc_GI5T_833_MONOMER

5. sn-Glycero-3-phosphoethanolamine glycerophosphohydrolase, EC 3.1.4.2, 3.1.4.46
   H2O + sn-glycero-3-phosphoethanolamine zwitterion ⇌ H(+) + ethanolamine + sn-glycerol 3-phosphate(2-)  (intracellular)
   Genes: Isop_0002

6. sn-Glycerol-3-phosphate:NAD+ 2-oxidoreductase, EC 1.1.1.261, 1.1.1.8, 1.1.1.94
   H(+) + NADH(2-) + glycerone phosphate ⇌ sn-glycerol 3-phosphate(2-) + NAD(+)  (intracellular)
   Genes: Isop_0834

7. sn-Glycerol-3-phosphate:NADP+ 2-oxidoreductase, EC 1.1.1.261, 1.1.1.94
   H(+) + NADPH + glycerone phosphate ⇌ NADP(+) + sn-glycerol 3-phosphate(2-)  (intracellular)
   Genes: Isop_0834 or MetaCyc_GI5T_844_MONOMER

8. sn-Glycero-3-phosphocholine glycerophosphohydrolase, EC 3.1.4.2, 3.1.4.46
   H2O + L-alpha-glycerophosphocholine ⇌ H(+) + sn-glycerol 3-phosphate(2-) + choline  (intracellular)
   Genes: Isop_0002

9. CDP-diacylglycerol:sn-glycerol-3-phosphate 3-phosphatidyltransferase, EC 2.7.8.5
   H(+) + CMP + 3-(3-sn-phosphatidyl)-sn-glycerol 1-phosphate ⇌ a CDP-diacylglycerol + sn-glycerol 3-phosphate(2-)  (intracellular)
   Genes: Isop_0949

10. ATP:1,2-diacylglycerol 3-phosphotransferase, EC 2.7.1.107
   H(+) + a 1,2-diacylglycerol-3-phosphate + ADP ⇌ ATP + 1,2-diacyl-sn-glycerol  (intracellular)
   Genes: MetaCyc_GI5T_2073_MONOMER or MetaCyc_GI5T_2929_MONOMER

11. 2-Acyl-sn-glycero-3-phosphoethanolamine O-acyltransferase, EC 2.3.1.40
   2-acyl-sn-glycero-3-phosphoethanolamine + acyl-[acyl-carrier protein] ⇌ sn-glycero-3-phosphoethanolamine zwitterion + holo-[acyl-carrier protein]  (intracellular)
   Genes: Isop_1045

12. Geranylgeranyl diphosphate:sn-glyceryl phosphate geranylgeranyltransferase, EC 2.5.1.41
   diphosphate(3-) + sn-3-O-(geranylgeranyl)glycerol 1-phosphate(2-) ⇌ sn-glycerol 1-phosphate(2-) + Geranylgeranyl diphosphate  (intracellular)
   Genes: MetaCyc_GI5T_416_MONOMER or MetaCyc_GI5T_743_MONOMER or MetaCyc_GI5T_2231_MONOMER or MetaCyc_GI5T_3593_MONOMER